TCA cycle in an organism or community that the file does not name
Subsystem of SRR9220267.asm1 (Gibbons-Lab/2021_microbiome_course_data), a genome-scale metabolic model of an organism or community that the file does not name. It holds 4 reactions and 7 genes.
The model file names no subsystems; reactions are grouped by the subsystem or pathway that their identifiers have in BiGG, VMH, KEGG or MetaCyc, so a group may be only a fragment of its pathway.

1. FRD5, EC 1.3.99.1
   Fumarate + Menaquinol 6 -> Menaquinone 6 + Succinate  (cytosol)
   Genes: k141_46_46

2. Pyruvate carboxylase, EC 6.4.1.1
   ATP + Bicarbonate + Pyruvate -> ADP + H+ + Oxaloacetate + Phosphate  (cytosol)
   Genes: k141_185_19 or k141_185_20

3. Pyruvate dehydrogenase (dihydrolipoamide dehydrogenase) reversible, EC 1.8.1.4
   Dihydrolipoamide + NAD+ -> H+ + Lipoamide + NADH  (cytosol)
   Genes: k141_243_36 or k141_251_21 or k141_259_3

4. Oxoglutarate dehydrogenase (lipoamide), EC 1.2.4.2
   2-Oxoglutarate + H+ + Lipoamide <-> CO2 + S Succinyldihydrolipoamide  (cytosol)
   Genes: k141_246_161

Genes: k141_246_161, k141_46_46, k141_185_19, k141_185_20, k141_243_36, k141_251_21, k141_259_3